# Metabolic pathways - Vibrio campbellii ATCC BAA-1116 (part 6 of 8)
KEGG pathway vca01100
Organism: Vibrio campbellii ATCC BAA-1116 (Prokaryotes > Bacteria > other Gammaproteobacteria > Vibrio)
Derived from the reference map by orthology, which does not show that the pathway is active here.

## Further reactions
Hexadecanoic acid <=> Palmitoyl-CoA. ATP + Hexadecanoic acid + CoA <=> AMP + Palmitoyl-CoA + Diphosphate (R01280, EC 6.2.1.3). Catalysed by long-chain-fatty-acid---CoA ligase: M892_06140, M892_08760, M892_14280.
D-Ribose 5-phosphate <=> 5-Phospho-alpha-D-ribose 1-diphosphate. ATP + D-Ribose 5-phosphate <=> AMP + 5-Phospho-alpha-D-ribose 1-diphosphate (R01049, EC 2.7.6.1). Catalysed by ribose-phosphate pyrophosphokinase: M892_06780.
2-Oxoadipate <=> Glutaryl-CoA. 2-Oxoadipate + CoA + NAD+ <=> Glutaryl-CoA + CO2 + NADH + H+ (R01933, EC 1.2.1.-). Catalysed by dihydrolipoyl dehydrogenase: M892_12440, M892_13780; 2-oxoglutarate dehydrogenase E2 component (dihydrolipoamide succinyltransferase): M892_06245.
Cadaverine <=> N-Hydroxycadaverine. Cadaverine + FADH2 + Oxygen <=> N-Hydroxycadaverine + FAD + H2O (R13598, EC 1.14.13.-). Catalysed by putrescine/cadaverine/1,3-diaminopropane N-hydroxylase: M892_02780.
Malonyl-[acyl-carrier protein] + Hexadecanoyl-[acp] <=> 3-Oxostearoyl-[acp]. Hexadecanoyl-[acp] + Malonyl-[acyl-carrier protein] <=> 3-Oxostearoyl-[acp] + Acyl-carrier protein + CO2 (R07762, EC 2.3.1.179, 2.3.1.41). Catalysed by 3-oxoacyl-[acyl-carrier-protein] synthase I: M892_15525; 3-oxoacyl-[acyl-carrier-protein] synthase II: M892_16430.
3-Oxostearoyl-[acp] <=> (3R)-3-Hydroxyoctadecanoyl-[acyl-carrier protein]. 3-Oxostearoyl-[acp] + NADPH + H+ <=> (3R)-3-Hydroxyoctadecanoyl-[acyl-carrier protein] + NADP+ (R07763, EC 1.1.1.100). Catalysed by 3-oxoacyl-[acyl-carrier protein] reductase: fabG, M892_19965.
(3R)-3-Hydroxyoctadecanoyl-[acyl-carrier protein] <=> (2E)-Octadecenoyl-[acp]. (3R)-3-Hydroxyoctadecanoyl-[acyl-carrier protein] <=> (2E)-Octadecenoyl-[acp] + H2O (R07764, EC 2.3.1.-, 4.2.1.-). Catalysed by 3-hydroxyacyl-[acyl-carrier-protein] dehydratase: M892_14945.
Retinol <=> Retinal. Retinol + NAD+ <=> Retinal + NADH + H+ (R02124, EC 1.1.1.1). Catalysed by S-(hydroxymethyl)glutathione dehydrogenase / alcohol dehydrogenase: M892_18030.
CoA <=> Acyl-carrier protein. CoA + Apo-[acyl-carrier protein] <=> Adenosine 3',5'-bisphosphate + Acyl-carrier protein (R01625, EC 2.7.8.7). Catalysed by holo-[acyl-carrier protein] synthase: acpS (M892_13445).
Acyl-carrier protein <=> Pantetheine 4'-phosphate. Acyl-carrier protein + H2O <=> Pantetheine 4'-phosphate + Apo-[acyl-carrier protein] (R01623, EC 3.1.4.14). Catalysed by acyl carrier protein phosphodiesterase: M892_22135.
Pantetheine 4'-phosphate <=> Dephospho-CoA. Dephospho-CoA + H2O <=> Pantetheine 4'-phosphate + AMP (R03036, EC 3.6.1.9). Catalysed by nucleoside triphosphate diphosphatase: mazG (M892_13470).
Acetoacetyl-CoA <=> Acetoacetate. ATP + Acetoacetate + CoA <=> AMP + Diphosphate + Acetoacetyl-CoA (R01357, EC 6.2.1.16). Catalysed by acetoacetyl-CoA synthetase: M892_24290.
(S)-3-Hydroxybutanoyl-CoA <=> (R)-3-Hydroxybutanoyl-CoA (R03276, EC 5.1.2.3). Catalysed by 3-hydroxyacyl-CoA dehydrogenase / enoyl-CoA hydratase / 3-hydroxybutyryl-CoA epimerase / enoyl-CoA isomerase: fadB.
(R)-3-Hydroxybutanoyl-CoA <=> Poly-beta-hydroxybutyrate. n (R)-3-Hydroxybutanoyl-CoA <=> Poly-beta-hydroxybutyrate + n CoA (R04254, EC 2.3.1.304). Catalysed by poly[(R)-3-hydroxyalkanoate] polymerase subunit PhaC: M892_24525.
Crotonoyl-CoA <=> Butanoyl-CoA. Butanoyl-CoA + NAD+ <=> Crotonoyl-CoA + NADH + H+ (R01171, EC 1.3.1.44). Catalysed by enoyl-[acyl-carrier protein] reductase / trans-2-enoyl-CoA reductase (NAD+): M892_00330, M892_22685.
Propanoyl-CoA <=> Propanoyl phosphate. Propanoyl-CoA + Orthophosphate <=> Propanoyl phosphate + CoA (R00921, EC 2.3.1.8). Catalysed by phosphate acetyltransferase: M892_16255.
Propanoyl-CoA <=> 2-Methylacetoacetyl-CoA. Propanoyl-CoA + Acetyl-CoA <=> CoA + 2-Methylacetoacetyl-CoA (R00927, EC 2.3.1.16). Catalysed by acetyl-CoA acyltransferase: fadA, fadI.
Propanoyl-CoA <=> Enzyme N6-(S-propyldihydrolipoyl)lysine. Propanoyl-CoA + Enzyme N6-(dihydrolipoyl)lysine <=> CoA + Enzyme N6-(S-propyldihydrolipoyl)lysine (R10998, EC 2.3.1.168). Catalysed by 2-oxoisovalerate dehydrogenase E2 component (dihydrolipoyl transacylase): M892_23805.
2,5-Dichloro-4-oxohex-2-enedioate <=> 2,5-Dichloro-carboxymethylenebut-2-en-4-olide. 2,5-Dichloro-carboxymethylenebut-2-en-4-olide + H2O <=> 2,5-Dichloro-4-oxohex-2-enedioate (R06835, EC 3.1.1.45). Catalysed by carboxymethylenebutenolidase: M892_23660.
Fumarate <=> L-Aspartate. L-Aspartate <=> Fumarate + Ammonia (R00490, EC 4.3.1.1). Catalysed by aspartate ammonia-lyase: aspA (M892_11835).
L-Glutamate <=> L-Glutamine. L-Glutamine + H2O <=> L-Glutamate + Ammonia (R00256, EC 3.5.1.2, 6.3.5.5). Catalysed by glutaminase: M892_13185; carbamoyl-phosphate synthase large subunit: carB; carbamoyl-phosphate synthase small subunit: M892_08330.
2-Oxoglutaramate <=> 2-Oxoglutarate. 2-Oxoglutaramate + H2O <=> 2-Oxoglutarate + Ammonia (R00269, EC 3.5.1.3). Catalysed by omega-amidase: M892_04440.
L-Glutamate <=> D-Glutamate (R00260, EC 5.1.1.3). Catalysed by glutamate racemase: M892_11395.
2-Oxoglutarate <=> L-Glutamate. 2 L-Glutamate + NADP+ <=> L-Glutamine + 2-Oxoglutarate + NADPH + H+ (R00114, EC 1.4.1.13). Catalysed by glutamate synthase (NADPH) large chain: M892_08260, gltB; glutamate synthase (NADPH) small chain: gltD, M892_08275.
L-Glutamate <=> (S)-1-Pyrroline-5-carboxylate. (S)-1-Pyrroline-5-carboxylate + NAD+ + 2 H2O <=> L-Glutamate + NADH + H+ (R00707, EC 1.2.1.88). Catalysed by RHH-type transcriptional regulator, proline utilization regulon repressor / proline dehydrogenase / delta 1-pyrroline-5-carboxylate dehydrogenase: M892_27515.
2-Oxoglutarate <=> L-Glutamate. L-Glutamate + NAD+ + H2O <=> 2-Oxoglutarate + Ammonia + NADH + H+ (R00243, EC 1.4.1.2). Catalysed by glutamate dehydrogenase: M892_01680.
(4R)-4-Hydroxy-2-oxoglutarate <=> L-erythro-4-Hydroxyglutamate. L-erythro-4-Hydroxyglutamate + 2-Oxoglutarate <=> (4R)-4-Hydroxy-2-oxoglutarate + L-Glutamate (R05052, EC 2.6.1.1). Catalysed by aspartate aminotransferase: M892_23050.
L-erythro-4-Hydroxyglutamate <=> L-1-Pyrroline-3-hydroxy-5-carboxylate. L-1-Pyrroline-3-hydroxy-5-carboxylate + NAD+ + 2 H2O <=> L-erythro-4-Hydroxyglutamate + NADH + H+ (R04444, EC 1.2.1.88). Catalysed by RHH-type transcriptional regulator, proline utilization regulon repressor / proline dehydrogenase / delta 1-pyrroline-5-carboxylate dehydrogenase: M892_27515.
L-erythro-4-Hydroxyglutamate <=> L-1-Pyrroline-3-hydroxy-5-carboxylate. L-1-Pyrroline-3-hydroxy-5-carboxylate + NADP+ + 2 H2O <=> L-erythro-4-Hydroxyglutamate + NADPH + H+ (R04445, EC 1.2.1.88). Catalysed by RHH-type transcriptional regulator, proline utilization regulon repressor / proline dehydrogenase / delta 1-pyrroline-5-carboxylate dehydrogenase: M892_27515.
L-erythro-4-Hydroxyglutamate <=> L-4-Hydroxyglutamate semialdehyde. L-erythro-4-Hydroxyglutamate + NADH + H+ <=> L-4-Hydroxyglutamate semialdehyde + NAD+ + H2O (R05051, EC 1.2.1.88). Catalysed by RHH-type transcriptional regulator, proline utilization regulon repressor / proline dehydrogenase / delta 1-pyrroline-5-carboxylate dehydrogenase: M892_27515.
L-Serine + Glyoxylate <=> Glycine + Hydroxypyruvate. L-Serine + Pyruvate <=> Hydroxypyruvate + L-Alanine (R00585, EC 2.6.1.51). Catalysed by alanine-glyoxylate transaminase / serine-glyoxylate transaminase / serine-pyruvate transaminase: M892_12660.
Pyridoxine <=> Pyridoxine phosphate. ATP + Pyridoxine <=> ADP + Pyridoxine phosphate (R01909, EC 2.7.1.35). Catalysed by pyridoxine kinase: M892_26920.
Pyridoxine <=> Pyridoxine phosphate. Pyridoxine + Orthophosphate <=> Pyridoxine phosphate + H2O (R01911, EC 3.1.3.74). Catalysed by sugar-phosphatase / pyridoxal phosphatase: M892_11185.
Glycine <=> L-Threonine. L-Threonine <=> Glycine + Acetaldehyde (R00751, EC 4.1.2.48). Catalysed by threonine aldolase: M892_23295.
L-Threonine <=> L-2-Amino-3-oxobutanoic acid. L-Threonine + NAD+ <=> L-2-Amino-3-oxobutanoic acid + NADH + H+ (R01465, EC 1.1.1.103). Catalysed by threonine 3-dehydrogenase: tdh (M892_26180).
Ammonia <=> Hydroxylamine. Ammonia + NAD+ + H2O <=> Hydroxylamine + NADH + H+ (R00143, EC 1.7.99.1). Catalysed by hydroxylamine reductase: M892_00100.
L-Aspartate <=> N-Acetyl-L-aspartate. N-Acetyl-L-aspartate + H2O <=> Acetate + L-Aspartate (R00488, EC 3.5.1.15). Catalysed by aspartoacylase: M892_19250.
Pyruvate <=> (S)-Lactate. (S)-Lactate + 2 Ferricytochrome c <=> Pyruvate + 2 Ferrocytochrome c + 2 H+ (R00196, EC 1.1.2.3). Catalysed by L-lactate dehydrogenase (cytochrome): M892_25790.
Acetate <=> Acetyl adenylate. ATP + Acetate <=> Diphosphate + Acetyl adenylate (R00316, EC 6.2.1.1). Catalysed by acetyl-CoA synthetase: M892_04955, M892_11765.
Acetyl adenylate <=> Acetyl-CoA. Acetyl adenylate + CoA <=> AMP + Acetyl-CoA (R00236, EC 6.2.1.1). Catalysed by acetyl-CoA synthetase: M892_04955, M892_11765.
Acetaldehyde <=> Acetate. Acetaldehyde + NADP+ + H2O <=> Acetate + NADPH + H+ (R00711, EC 1.2.1.-). Catalysed by aldehyde dehydrogenase: M892_01315.
Acetaldehyde <=> Phosphonoacetaldehyde. Phosphonoacetaldehyde + H2O <=> Acetaldehyde + Orthophosphate (R00747, EC 3.11.1.1). Catalysed by phosphonoacetaldehyde hydrolase: M892_26765.
Acetyl phosphate <=> Acetate. Acetyl phosphate + H2O <=> Acetate + Orthophosphate (R00317, EC 3.6.1.7). Catalysed by acylphosphatase: M892_01565.
Pyruvate <=> Acetyl-CoA. Pyruvate + CoA + NAD+ <=> Acetyl-CoA + CO2 + NADH + H+ (R00209, EC 1.2.1.104). Catalysed by pyruvate dehydrogenase E1 component: aceE (M892_13770); dihydrolipoyl dehydrogenase: M892_12440, M892_13780; pyruvate dehydrogenase E2 component (dihydrolipoyllysine-residue acetyltransferase): M892_13775.
Pyruvate <=> Acetyl-CoA. Acetyl-CoA + Formate <=> CoA + Pyruvate (R00212, EC 2.3.1.54). Catalysed by formate C-acetyltransferase: M892_05385, M892_16160.
Pyruvate <=> (R)-Lactate. (R)-Lactate + NAD+ <=> Pyruvate + NADH + H+ (R00704, EC 1.1.1.28). Catalysed by D-lactate dehydrogenase (quinone): M892_23260; D-lactate dehydrogenase: M892_18680.
Pyruvate <=> L-Cysteine. L-Cysteine + H2O <=> Hydrogen sulfide + Pyruvate + Ammonia (R00782, EC 4.4.1.13, 4.4.1.28). Catalysed by cysteine-S-conjugate beta-lyase: M892_00065; L-cysteine desulfidase: M892_05815.
L-Cystine <=> Thiocysteine. L-Cystine + H2O <=> Pyruvate + Ammonia + Thiocysteine (R02408, EC 4.4.1.13). Catalysed by cysteine-S-conjugate beta-lyase: M892_00065.
L-Cysteate <=> 3-Sulfopyruvate. L-Cysteate + 2-Oxoglutarate <=> 3-Sulfopyruvate + L-Glutamate (R02433, EC 2.6.1.1). Catalysed by aspartate aminotransferase: M892_23050.
D-Alanine <=> D-Alanyl-D-alanine. ATP + 2 D-Alanine <=> ADP + Orthophosphate + D-Alanyl-D-alanine (R01150, EC 6.3.2.4). Catalysed by D-alanine-D-alanine ligase: M892_22760.
Pyruvate <=> Mercaptopyruvate. Mercaptopyruvate + Thioredoxin <=> Hydrogen sulfide + Pyruvate + Thioredoxin disulfide (R03105, EC 2.8.1.2). Catalysed by thiosulfate/3-mercaptopyruvate sulfurtransferase: M892_00160, M892_05675, M892_20800.
3-Sulfinylpyruvate <=> 3-Sulfino-L-alanine. 3-Sulfino-L-alanine + 2-Oxoglutarate <=> 3-Sulfinylpyruvate + L-Glutamate (R02619, EC 2.6.1.1). Catalysed by aspartate aminotransferase: M892_23050.
L-Cysteine + [Enzyme]-cysteine <=> [Enzyme]-S-sulfanylcysteine. [Enzyme]-cysteine + L-Cysteine <=> [Enzyme]-S-sulfanylcysteine + L-Alanine (R07460, EC 2.8.1.7). Catalysed by cysteine desulfurase: M892_07635.
3-Sulfino-L-alanine <=> Hypotaurine. 3-Sulfino-L-alanine <=> Hypotaurine + CO2 (R02466, EC 4.1.1.15). Catalysed by glutamate decarboxylase: M892_15715.
Taurine <=> L-Cysteate. L-Cysteate <=> Taurine + CO2 (R01682, EC 4.1.1.15). Catalysed by glutamate decarboxylase: M892_15715.
Pyruvate <=> (R)-Lactate. (R)-Lactate + Quinone <=> Pyruvate + Hydroquinone (R11591, EC 1.1.5.12). Catalysed by D-lactate dehydrogenase (quinone): M892_23260.
Mercaptopyruvate <=> L-Cysteine. L-Cysteine + 2-Oxoglutarate <=> Mercaptopyruvate + Glutamate (R00896, EC 2.6.1.1). Catalysed by aspartate aminotransferase: M892_23050.
Methylglyoxal <=> Hydroxyacetone. Methylglyoxal + NADPH + H+ <=> Hydroxyacetone + NADP+ (R02528, EC 1.1.1.-). Catalysed by NADP-dependent alcohol dehydrogenase: M892_22075.
Phosphoenolpyruvate <=> Pyruvate. Nucleoside triphosphate + Pyruvate <=> NDP + Phosphoenolpyruvate (R02320, EC 2.7.1.40). Catalysed by pyruvate kinase: M892_08735, M892_16580.
Oxaloacetate <=> L-Aspartate. L-Aspartate + H2O + Oxygen <=> Oxaloacetate + Ammonia + Hydrogen peroxide (R00357, EC 1.4.3.16). Catalysed by L-aspartate oxidase: M892_13390.
Oxaloacetate <=> Pyruvate. Oxaloacetate + 2 Sodium cation <=> Pyruvate + CO2 + 2 Sodium cation (R12212, EC 7.2.4.2). Catalysed by oxaloacetate decarboxylase (Na+ extruding) subunit alpha: M892_13635; oxaloacetate decarboxylase (Na+ extruding) subunit gamma: M892_13630; carboxybiotin decarboxylase: M892_13640.
Glyoxylate <=> Glycolate. Glycolate + NAD+ <=> Glyoxylate + NADH + H+ (R00717, EC 1.1.1.29). Catalysed by glycerate dehydrogenase: M892_12835.
2-Oxoglutarate <=> Succinyl-CoA. 2-Oxoglutarate + CoA + NAD+ <=> Succinyl-CoA + CO2 + NADH + H+ (R08549, EC 1.2.1.105). Catalysed by 2-oxoglutarate dehydrogenase E1 component: M892_06250; dihydrolipoyl dehydrogenase: M892_12440, M892_13780; 2-oxoglutarate dehydrogenase E2 component (dihydrolipoamide succinyltransferase): M892_06245.
D-Glutamate <=> D-Glutamine. D-Glutamine + H2O <=> D-Glutamate + Ammonia (R01579, EC 3.5.1.2). Catalysed by glutaminase: M892_13185.
Long-chain acyl-[acyl-carrier protein] <=> 5'-Methylthioadenosine. Acyl-[acyl-carrier protein] + S-Adenosyl-L-methionine <=> Acyl-carrier protein + 5'-Methylthioadenosine + N-Acyl-L-homoserine lactone (R08940, EC 2.3.1.184). Catalysed by acyl homoserine lactone synthase: M892_17055.
2-Methylprop-2-enoyl-CoA <=> (S)-3-Hydroxyisobutyryl-CoA. 2-Methylprop-2-enoyl-CoA + H2O <=> (S)-3-Hydroxyisobutyryl-CoA (R04224, EC 4.2.1.17). Catalysed by 3-hydroxyacyl-CoA dehydrogenase / enoyl-CoA hydratase / 3-hydroxybutyryl-CoA epimerase / enoyl-CoA isomerase: fadB.
(S)-3-Hydroxyisobutyrate <=> (S)-Methylmalonate semialdehyde. (S)-3-Hydroxyisobutyrate + NAD+ <=> (S)-Methylmalonate semialdehyde + NADH + H+ (R05066, EC 1.1.1.31). Catalysed by 3-hydroxyisobutyrate dehydrogenase: M892_24040, M892_25340.
(S)-Methylmalonate semialdehyde <=> Propanoyl-CoA. (S)-Methylmalonate semialdehyde + CoA + NAD+ <=> Propanoyl-CoA + CO2 + NADH + H+ (R00935, EC 1.2.1.27). Catalysed by malonate-semialdehyde dehydrogenase (acetylating) / methylmalonate-semialdehyde dehydrogenase: M892_24060.
2-Methylpropanoyl-CoA <=> [Dihydrolipoyllysine-residue (2-methylpropanoyl)transferase] S-(2-methylpropanoyl)dihydrolipoyllysine. 2-Methylpropanoyl-CoA + Enzyme N6-(dihydrolipoyl)lysine <=> CoA + [Dihydrolipoyllysine-residue (2-methylpropanoyl)transferase] S-(2-methylpropanoyl)dihydrolipoyllysine (R02662, EC 2.3.1.168). Catalysed by 2-oxoisovalerate dehydrogenase E2 component (dihydrolipoyl transacylase): M892_23805.
(9Z,12Z,15Z)-Octadecatrienoic acid <=> Phosphatidylcholine. Phosphatidylcholine + H2O <=> 1-Acyl-sn-glycero-3-phosphocholine + (9Z,12Z,15Z)-Octadecatrienoic acid (R07859, EC 3.1.1.4). Catalysed by phospholipase A1/A2: M892_03095, M892_16735.
(9Z,12Z,15Z)-Octadecatrienoic acid <=> Phosphatidylcholine. Phosphatidylcholine + H2O <=> 2-Acyl-sn-glycero-3-phosphocholine + (9Z,12Z,15Z)-Octadecatrienoic acid (R07860, EC 3.1.1.32). Catalysed by phospholipase A1/A2: M892_03095, M892_16735.
Phenylpyruvate <=> 2-Hydroxyphenylacetate. Phenylpyruvate + Oxygen <=> 2-Hydroxyphenylacetate + CO2 (R01372, EC 1.13.11.27). Catalysed by 4-hydroxyphenylpyruvate dioxygenase: M892_02455.
L-Phenylalanine <=> N-Acetyl-L-phenylalanine. Acetyl-CoA + L-Phenylalanine <=> CoA + N-Acetyl-L-phenylalanine (R00693, EC 2.3.1.53). Catalysed by L-phenylalanine/L-methionine N-acetyltransferase: M892_25725.
L-Phenylalanine <=> 2-Phenylacetamide. L-Phenylalanine + Oxygen <=> 2-Phenylacetamide + CO2 (R00698, EC 1.11.1.21). Catalysed by catalase-peroxidase: M892_04305.
L-Phenylalanine <=> L-Tyrosine. Tetrahydrobiopterin + L-Phenylalanine + Oxygen <=> Dihydrobiopterin + L-Tyrosine + H2O (R01795, EC 1.14.16.1). Catalysed by phenylalanine-4-hydroxylase: phhA (M892_24285).
Mandelonitrile <=> Prunasin. Prunasin + H2O <=> Mandelonitrile + D-Glucose (R02558, EC 3.2.1.21). Catalysed by beta-glucosidase: M892_27415; beta-glucosidase: M892_17970.
Prunasin <=> Amygdalin. Prunasin + D-Glucose <=> Amygdalin + H2O (R02985, EC 3.2.1.21). Catalysed by beta-glucosidase: M892_27415; beta-glucosidase: M892_17970.
Quercetin <=> Isoquercitrin. Isoquercitrin + H2O <=> Quercetin + beta-D-Glucose (R13065, EC 3.2.1.21). Catalysed by beta-glucosidase: M892_27415; beta-glucosidase: M892_17970.
4-Coumaryl alcohol <=> p-Hydroxyphenyl lignin (R04007, EC 1.11.1.21). Catalysed by catalase-peroxidase: M892_04305.
Coniferyl alcohol <=> Guaiacyl lignin (R02596, EC 1.11.1.21). Catalysed by catalase-peroxidase: M892_04305.
Sinapyl alcohol <=> Syringyl lignin (R03919, EC 1.11.1.21). Catalysed by catalase-peroxidase: M892_04305.
Itaconate <=> Itaconyl-CoA. ATP + Itaconate + CoA <=> ADP + Orthophosphate + Itaconyl-CoA (R02404, EC 6.2.1.5). Catalysed by succinyl-CoA synthetase alpha subunit: M892_06235; succinyl-CoA synthetase beta subunit: sucC.
Glycerone phosphate <=> Methylglyoxal. Glycerone phosphate <=> Methylglyoxal + Orthophosphate (R01016, EC 4.2.3.3). Catalysed by methylglyoxal synthase: mgsA (M892_21350).
GTP <=> GMP. GTP + H2O <=> GMP + Diphosphate (R00426, EC 3.6.1.9). Catalysed by nucleoside triphosphate diphosphatase: mazG.
GTP <=> Guanosine 3'-diphosphate 5'-triphosphate. ATP + GTP <=> AMP + Guanosine 3'-diphosphate 5'-triphosphate (R00429, EC 2.7.6.5). Catalysed by GTP pyrophosphokinase: relA (M892_13465); GTP diphosphokinase / guanosine-3',5'-bis(diphosphate) 3'-diphosphatase: M892_09695.
Guanosine 3'-diphosphate 5'-triphosphate <=> Guanosine 3',5'-bis(diphosphate). Guanosine 3'-diphosphate 5'-triphosphate + H2O <=> Guanosine 3',5'-bis(diphosphate) + Orthophosphate (R03409, EC 3.6.1.11, 3.6.1.40). Catalysed by exopolyphosphatase / guanosine-5'-triphosphate,3'-diphosphate pyrophosphatase: M892_07760, M892_11020.
Guanosine 3',5'-bis(diphosphate) <=> GDP. Guanosine 3',5'-bis(diphosphate) + H2O <=> GDP + Diphosphate (R00336, EC 3.1.7.2). Catalysed by GTP diphosphokinase / guanosine-3',5'-bis(diphosphate) 3'-diphosphatase: M892_09695.
GDP <=> GTP. GTP + Pyruvate <=> GDP + Phosphoenolpyruvate (R00430, EC 2.7.1.40). Catalysed by pyruvate kinase: M892_08735, M892_16580.
GTP <=> 3',5'-Cyclic GMP. GTP <=> 3',5'-Cyclic GMP + Diphosphate (R00434, EC 4.6.1.1). Catalysed by adenylate cyclase, class 1: cyaA (M892_11125); adenylate cyclase, class 2: M892_02325.
GMP <=> Guanosine. ATP + Guanosine <=> ADP + GMP (R01228, EC 2.7.1.73). Catalysed by inosine kinase: M892_04040, M892_22100.
Guanine <=> GMP. GMP + Diphosphate <=> Guanine + 5-Phospho-alpha-D-ribose 1-diphosphate (R01229, EC 2.4.2.22, 2.4.2.8). Catalysed by hypoxanthine phosphoribosyltransferase: M892_13800; xanthine phosphoribosyltransferase: M892_07145.
Xanthine <=> Xanthosine 5'-phosphate. Xanthosine 5'-phosphate + Diphosphate <=> Xanthine + 5-Phospho-alpha-D-ribose 1-diphosphate (R02142, EC 2.4.2.22, 2.4.2.8). Catalysed by hypoxanthine phosphoribosyltransferase: M892_13800; xanthine phosphoribosyltransferase: M892_07145.
Xanthosine 5'-phosphate <=> Xanthosine. Xanthosine 5'-phosphate + H2O <=> Xanthosine + Orthophosphate (R02719, EC 3.1.3.5). Catalysed by 5'-nucleotidase: M892_06980, M892_22215; 5'/3'-nucleotidase: surE; 5'-nucleotidase / UDP-sugar diphosphatase: ushA.
Xanthosine <=> Xanthine. Xanthosine + Orthophosphate <=> Xanthine + alpha-D-Ribose 1-phosphate (R02297, EC 2.4.2.1). Catalysed by purine-nucleoside phosphorylase: deoD; purine/pyrimidine-nucleoside phosphorylase: M892_17905.
dGTP <=> dGMP. dGTP + H2O <=> dGMP + Diphosphate (R01855, EC 3.6.1.-). Catalysed by XTP/dITP diphosphohydrolase: M892_13205.
dGTP <=> Deoxyguanosine. dGTP + H2O <=> Deoxyguanosine + Triphosphate (R01856, EC 3.1.5.1). Catalysed by dGTPase: M892_05920.
Deoxyguanosine <=> dGMP. dGMP + H2O <=> Deoxyguanosine + Orthophosphate (R01968, EC 3.1.3.5, 3.1.3.89). Catalysed by 5'-nucleotidase: M892_06980, M892_22215; 5'/3'-nucleotidase: surE; 5'-deoxynucleotidase: M892_05915; 5'-nucleotidase / UDP-sugar diphosphatase: ushA.
Deoxyguanosine <=> Guanine. Deoxyguanosine + Orthophosphate <=> Guanine + 2-Deoxy-D-ribose 1-phosphate (R01969, EC 2.4.2.1). Catalysed by purine-nucleoside phosphorylase: deoD.
GTP <=> dGTP. GTP + Formate <=> dGTP + CO2 + H2O (R11633, EC 1.1.98.6). Catalysed by ribonucleoside-triphosphate reductase (formate): M892_23080.
Dihydrofolate <=> Folate. Dihydrofolate + NAD+ <=> Folate + NADH + H+ (R02235, EC 1.5.1.3). Catalysed by dihydrofolate reductase: M892_08845.
Folate <=> Tetrahydrofolate. Tetrahydrofolate + 2 NAD+ <=> Folate + 2 NADH + 2 H+ (R00937, EC 1.5.1.3). Catalysed by dihydrofolate reductase: M892_08845.
Tetrahydrofolate <=> 10-Formyltetrahydrofolate. 10-Formyltetrahydrofolate + H2O <=> Formate + Tetrahydrofolate (R00944, EC 3.5.1.10). Catalysed by formyltetrahydrofolate deformylase: M892_06170.
Folinic acid <=> 5,10-Methenyltetrahydrofolate. ATP + Folinic acid + H+ <=> ADP + Orthophosphate + 5,10-Methenyltetrahydrofolate (R02301, EC 6.3.3.2). Catalysed by 5-formyltetrahydrofolate cyclo-ligase: M892_13340.
Tetrahydrofolate <=> 10-Formyltetrahydrofolate. L-Methionyl-tRNA + 10-Formyltetrahydrofolate <=> Tetrahydrofolate + N-Formylmethionyl-tRNA (R03940, EC 2.1.2.9). Catalysed by methionyl-tRNA formyltransferase: fmt (M892_10780).
Tetrahydrofolate <=> 5,10-Methenyltetrahydrofolate. 5'-Phosphoribosylglycinamide + 5,10-Methenyltetrahydrofolate + H2O <=> 5'-Phosphoribosyl-N-formylglycinamide + Tetrahydrofolate (R04326, EC 2.1.2.2). Catalysed by phosphoribosylglycinamide formyltransferase 1: purN.
Folate <=> Tetrahydrofolate. Tetrahydrofolate + 2 NADP+ <=> Folate + 2 NADPH + 2 H+ (R00940, EC 1.5.1.3). Catalysed by dihydrofolate reductase: M892_08845.
Dihydrofolate <=> Folate. Dihydrofolate + NADP+ <=> Folate + NADPH + H+ (R02236, EC 1.5.1.3). Catalysed by dihydrofolate reductase: M892_08845.
Thiosulfate <=> Sulfite. Thiosulfate + Cyanide ion <=> Sulfite + Thiocyanate (R01931, EC 2.8.1.1). Catalysed by thiosulfate/3-mercaptopyruvate sulfurtransferase: M892_00160, M892_05675, M892_20800; thiosulfate sulfurtransferase: M892_11305; thiosulfate sulfurtransferase: M892_19360.
P1,P4-Bis(5'-adenosyl)tetraphosphate <=> ADP. P1,P4-Bis(5'-adenosyl)tetraphosphate + H2O <=> 2 ADP (R00125, EC 3.6.1.41). Catalysed by bis(5'-nucleosyl)-tetraphosphatase (symmetrical): apaH (M892_08840).
AMP <=> Adenine. AMP + H2O <=> Adenine + D-Ribose 5-phosphate (R00182, EC 3.2.2.4). Catalysed by pyrimidine/purine-5'-nucleotide nucleosidase: M892_07010.
Adenosine <=> Adenine. Adenosine + Orthophosphate <=> Adenine + alpha-D-Ribose 1-phosphate (R01561, EC 2.4.2.1). Catalysed by purine-nucleoside phosphorylase: deoD; purine-nucleoside/S-methyl-5'-thioadenosine phosphorylase / adenosine deaminase: M892_07880; purine/pyrimidine-nucleoside phosphorylase: M892_17905.
AMP <=> Adenine. AMP + Diphosphate <=> Adenine + 5-Phospho-alpha-D-ribose 1-diphosphate (R00190, EC 2.4.2.7). Catalysed by adenine phosphoribosyltransferase: M892_15605.
ATP <=> AMP. ATP + H2O <=> AMP + Diphosphate (R00087, EC 3.6.1.9). Catalysed by nucleoside triphosphate diphosphatase: mazG.
ATP <=> 3',5'-Cyclic AMP. ATP <=> 3',5'-Cyclic AMP + Diphosphate (R00089, EC 4.6.1.1). Catalysed by adenylate cyclase, class 1: cyaA; adenylate cyclase, class 2: M892_02325.
3',5'-Cyclic AMP <=> AMP. 3',5'-Cyclic AMP + H2O <=> AMP (R00191, EC 3.1.4.53). Catalysed by 3',5'-cyclic-AMP phosphodiesterase: M892_02750, M892_08520.
dATP <=> dADP. dATP + Pyruvate <=> dADP + Phosphoenolpyruvate (R01138, EC 2.7.1.40). Catalysed by pyruvate kinase: M892_08735, M892_16580.
dADP <=> dAMP. ATP + dAMP <=> ADP + dADP (R01547, EC 2.7.4.3). Catalysed by adenylate kinase: adk.
dAMP <=> Deoxyadenosine. dAMP + H2O <=> Deoxyadenosine + Orthophosphate (R02088, EC 3.1.3.5, 3.1.3.89). Catalysed by 5'-nucleotidase: M892_06980, M892_22215; 5'/3'-nucleotidase: surE; 5'-deoxynucleotidase: M892_05915; 5'-nucleotidase / UDP-sugar diphosphatase: ushA.
Deoxyadenosine <=> Deoxyinosine. Deoxyadenosine + H2O <=> Deoxyinosine + Ammonia (R02556, EC 3.5.4.4). Catalysed by adenosine deaminase: M892_09920.
Deoxyadenosine <=> Adenine. Deoxyadenosine + Orthophosphate <=> Adenine + 2-Deoxy-D-ribose 1-phosphate (R02557, EC 2.4.2.1). Catalysed by purine-nucleoside phosphorylase: deoD.
ATP <=> dATP. ATP + Formate <=> dATP + CO2 + H2O (R11634, EC 1.1.98.6). Catalysed by ribonucleoside-triphosphate reductase (formate): M892_23080.
Dimethyl sulfide <=> Dimethyl sulfoxide. Dimethyl sulfide + Menaquinone + H2O <=> Dimethyl sulfoxide + Menaquinol (R09501, EC 1.8.5.3). Catalysed by anaerobic dimethyl sulfoxide reductase subunit A: M892_00900; anaerobic dimethyl sulfoxide reductase subunit B: M892_00905; anaerobic dimethyl sulfoxide reductase subunit C: M892_00910.
L-Methionine <=> L-Methionine S-oxide. L-Methionine + Thioredoxin disulfide + H2O <=> L-Methionine S-oxide + Thioredoxin (R02025, EC 1.8.4.14). Catalysed by L-methionine (R)-S-oxide reductase: M892_01650.
Cob(I)yrinate a,c diamide <=> Adenosyl cobyrinate a,c diamide. Cob(I)yrinate a,c diamide + ATP <=> Adenosyl cobyrinate a,c diamide + Triphosphate (R05220, EC 2.5.1.17). Catalysed by cob(I)alamin adenosyltransferase: M892_16350.
1-(5'-Phosphoribosyl)-5-amino-4-imidazolecarboxamide <=> 5-Amino-4-imidazolecarboxyamide. 1-(5'-Phosphoribosyl)-5-amino-4-imidazolecarboxamide + Diphosphate <=> 5-Amino-4-imidazolecarboxyamide + 5-Phospho-alpha-D-ribose 1-diphosphate (R04378, EC 2.4.2.7). Catalysed by adenine phosphoribosyltransferase: M892_15605.
IMP <=> Inosine. ATP + Inosine <=> ADP + IMP (R01131, EC 2.7.1.73). Catalysed by inosine kinase: M892_04040, M892_22100.
Hypoxanthine <=> Adenine. Adenine + H2O <=> Hypoxanthine + Ammonia (R01244, EC 3.5.4.2). Catalysed by adenine deaminase: M892_20105.
Hypoxanthine <=> Deoxyinosine. Deoxyinosine + Orthophosphate <=> Hypoxanthine + 2-Deoxy-D-ribose 1-phosphate (R02748, EC 2.4.2.1). Catalysed by purine-nucleoside phosphorylase: deoD.
IMP <=> Hypoxanthine. IMP + Diphosphate <=> Hypoxanthine + 5-Phospho-alpha-D-ribose 1-diphosphate (R01132, EC 2.4.2.8). Catalysed by hypoxanthine phosphoribosyltransferase: M892_13800.
IMP <=> GMP. IMP + Ammonia + NADP+ <=> GMP + NADPH + H+ (R01134, EC 1.7.1.7). Catalysed by GMP reductase: M892_20915.
Dimethylallyl diphosphate <=> tRNA containing 6-isopentenyladenosine. Dimethylallyl diphosphate + tRNA adenine <=> Diphosphate + tRNA containing 6-isopentenyladenosine (R01122, EC 2.5.1.75). Catalysed by tRNA dimethylallyltransferase: miaA (M892_12135).
3-Methyl-2-oxobutanoic acid <=> L-Valine. L-Valine + Pyruvate <=> 3-Methyl-2-oxobutanoic acid + L-Alanine (R01215, EC 2.6.1.66). Catalysed by valine--pyruvate aminotransferase: avtA (M892_10510); alanine-synthesizing transaminase: M892_05910.
3-Methyl-2-oxobutanoic acid <=> [Dihydrolipoyllysine-residue (2-methylpropanoyl)transferase] S-(2-methylpropanoyl)dihydrolipoyllysine. 3-Methyl-2-oxobutanoic acid + Enzyme N6-(lipoyl)lysine <=> [Dihydrolipoyllysine-residue (2-methylpropanoyl)transferase] S-(2-methylpropanoyl)dihydrolipoyllysine + CO2 (R01701, EC 1.2.4.4). Catalysed by 2-oxoisovalerate dehydrogenase E1 component subunit alpha: M892_23795; 2-oxoisovalerate dehydrogenase E1 component subunit beta: M892_23800.
2-Oxobutanoate <=> Propanoyl-CoA. 2-Oxobutanoate + CoA <=> Propanoyl-CoA + Formate (R06987, EC 2.3.1.54). Catalysed by formate C-acetyltransferase: M892_05385, M892_16160.
2-Oxobutanoate <=> 2-(alpha-Hydroxypropyl)thiamine diphosphate. 2-Oxobutanoate + Thiamin diphosphate <=> 2-(alpha-Hydroxypropyl)thiamine diphosphate + CO2 (R10996, EC 1.2.4.4). Catalysed by 2-oxoisovalerate dehydrogenase E1 component subunit alpha: M892_23795; 2-oxoisovalerate dehydrogenase E1 component subunit beta: M892_23800.
2-(alpha-Hydroxypropyl)thiamine diphosphate <=> Enzyme N6-(S-propyldihydrolipoyl)lysine. 2-(alpha-Hydroxypropyl)thiamine diphosphate + Enzyme N6-(lipoyl)lysine <=> Enzyme N6-(S-propyldihydrolipoyl)lysine + Thiamin diphosphate (R10997, EC 1.2.4.4). Catalysed by 2-oxoisovalerate dehydrogenase E1 component subunit alpha: M892_23795; 2-oxoisovalerate dehydrogenase E1 component subunit beta: M892_23800.
(S)-3-Methyl-2-oxopentanoic acid <=> [Dihydrolipoyllysine-residue (2-methylpropanoyl)transferase] S-(2-methylbutanoyl)dihydrolipoyllysine. (S)-3-Methyl-2-oxopentanoic acid + Enzyme N6-(lipoyl)lysine <=> [Dihydrolipoyllysine-residue (2-methylpropanoyl)transferase] S-(2-methylbutanoyl)dihydrolipoyllysine + CO2 (R04225, EC 1.2.4.4). Catalysed by 2-oxoisovalerate dehydrogenase E1 component subunit alpha: M892_23795; 2-oxoisovalerate dehydrogenase E1 component subunit beta: M892_23800.
(S)-2-Methylbutanoyl-CoA <=> [Dihydrolipoyllysine-residue (2-methylpropanoyl)transferase] S-(2-methylbutanoyl)dihydrolipoyllysine. (S)-2-Methylbutanoyl-CoA + Enzyme N6-(dihydrolipoyl)lysine <=> CoA + [Dihydrolipoyllysine-residue (2-methylpropanoyl)transferase] S-(2-methylbutanoyl)dihydrolipoyllysine (R03174, EC 2.3.1.168). Catalysed by 2-oxoisovalerate dehydrogenase E2 component (dihydrolipoyl transacylase): M892_23805.
D-Fructose 1-phosphate <=> Glycerone phosphate. D-Fructose 1-phosphate <=> Glycerone phosphate + D-Glyceraldehyde (R02568, EC 4.1.2.13). Catalysed by fructose-bisphosphate aldolase, class II: M892_13305.
D-Fructose 1-phosphate <=> D-Fructose 1,6-bisphosphate. ATP + D-Fructose 1-phosphate <=> ADP + D-Fructose 1,6-bisphosphate (R13203, EC 2.7.1.56). Catalysed by 1-phosphofructokinase: fruK (M892_22020).
D-Fructose <=> D-Fructose 1-phosphate. Protein N(pi)-phospho-L-histidine + D-Fructose <=> Protein histidine + D-Fructose 1-phosphate (R03232, EC 2.7.1.202). Catalysed by fructose PTS system EIIA component: M892_19415; fructose PTS system EIIB component: M892_25355; fructose PTS system EIIBC or EIIC component: M892_22015.
alpha-D-Glucose <=> beta-D-Glucose (R01602, EC 5.1.3.3). Catalysed by aldose 1-epimerase: galM.
